GCA_025147485.1 (dienerlab/2026_strain_course): lipid IVA biosynthesis (P. putida)
Organism: an organism or community that the file does not name
6 reactions and 5 genes.

1. (R)-3-Hydroxytetradecanoly-[acyl-carrier-protein]:UDP-N-acetyl-glucosamine 3-O-(3-hydroxytetradecanoyl)transferase (rxn06729_c0), EC 2.3.1.129
   UDP-N-acetylglucosamine + HMA → UDP-3-O-(beta-hydroxymyristoyl)-N-acetylglucosamine + ACP  (cytosol)
   KEGG R04567; MetaNetX MNXR105028

2. UDP-3-O-[(3R)-3-hydroxymyristoyl]-N-acetylglucosamine amidohydrolase (rxn03146_c0), EC 3.5.1.108
   H2O + UDP-3-O-(beta-hydroxymyristoyl)-N-acetylglucosamine ⇌ Acetate + UDP-3-O-(beta-hydroxymyristoyl)-D-glucosamine  (cytosol)
   Genes: CP102263_1_1678
   KEGG R04587; MetaNetX MNXR105110

3. (3R)-3-hydroxymyristoyl-[acyl-carrier protein]:UDP-3-O-[(3R)-3-hydroxymyristoyl]-alpha-D-glucosamine N-acetyltransferase (rxn06723_c0), EC 2.3.1.191
   UDP-3-O-(beta-hydroxymyristoyl)-D-glucosamine + HMA → H+ + UDP-2,3-bis(3-hydroxytetradecanoyl)glucosamine + ACP  (cytosol)
   Genes: CP102263_1_1679
   KEGG R04550; MetaNetX MNXR105007

4. UDP-2,3-bis[(3R)-3-hydroxymyristoyl]-alpha-D-glucosamine 2,3-bis[(3R)-3-hydroxymyristoyl]-beta-D-glucosaminyl 1-phosphate phosphohydrolase (rxn03130_c0), EC 3.6.1.54
   H2O + UDP-2,3-bis(3-hydroxytetradecanoyl)glucosamine → 2 H+ + UMP + Lipid X  (cytosol)
   Genes: CP102263_1_492
   KEGG R04549; MetaNetX MNXR105170

5. UDP-2,3-bis(3-hydroxytetradecanoyl)glucosamine:2,3-bis-(3-hydroxytetradecanoyl)-alpha-D-glucosaminyl-1-phosphate 2,3-bis(3-hydroxytetradecanoyl)-glucosaminyltransferase (rxn03159_c0), EC 2.4.1.182
   UDP-2,3-bis(3-hydroxytetradecanoyl)glucosamine + Lipid X ⇌ UDP + Lipid A disaccharide  (cytosol)
   Genes: CP102263_1_1527
   KEGG R04606; MetaNetX MNXR101119

6. ATP:2,3,2',3'-tetrakis(3-hydroxytetradecanoyl)-D-glucosaminyl-beta-D-1,6-glucosaminyl-alpha-phosphate 4-O'-phosphotransferase (rxn03181_c0), EC 2.7.1.130
   ATP + Lipid A disaccharide → H+ + ADP + Lipid IV(A)  (cytosol)
   Genes: CP102263_1_1891
   KEGG R04657; MetaNetX MNXR104762